Ascorbate and aldarate metabolism in Brevundimonas subvibrioides (strain ATCC 15264 / DSM 4735 / LMG 14903 / NBRC 16000 / CB 81)
Subsystem of Path2Models BMID000000140284, a genome-scale metabolic model of Brevundimonas subvibrioides (strain ATCC 15264 / DSM 4735 / LMG 14903 / NBRC 16000 / CB 81). It holds 4 reactions and 6 genes.
The model assigns no subsystems; reactions are grouped by the KEGG pathway of their KEGG reaction, so a group may be only a fragment of its pathway. Arrows are two-way because the pipeline did not curate directions.

1. 2,5-dioxopentanoate:NADP+ 5-oxidoreductase (MNXR5727_i), EC 1.2.1.-, 1.2.1.26, 1.2.1.3
   H2O + NADP(+) + 2,5-dioxopentanoate ⇌ 2 H(+) + 2-oxoglutarate + NADPH  (intracellular)
   Genes: Bresu_0896 or Bresu_2007 or Bresu_2945

2. galactarate hydro-lyase (5-dehydro-4-deoxy-D-glucarate-forming) (MNXR2498_i), EC 4.2.1.42
   H2O + 5-dehydro-4-deoxy-D-glucarate(2-) ⇌ D-galactarate  (intracellular)
   Genes: MetaCyc_GHJJ_3011_MONOMER

3. UDP-glucose:NAD+ 6-oxidoreductase (MNXR24865_i), EC 1.1.1.22
   H2O + UDP-D-glucose(2-) + 2 NAD(+) ⇌ 3 H(+) + 2 NADH(2-) + UDP-alpha-D-glucuronate(3-)  (intracellular)
   Genes: Bresu_2964 or MetaCyc_GHJJ_3020_MONOMER

4. D-Glucuronolactone:NAD+ oxidoreductase (MNXR31570_i), EC 1.2.1.3
   3 H(+) + NADH(2-) + D-glucarate ⇌ D-glucurono-6,3-lactone + 2 H2O + NAD(+)  (intracellular)
   Genes: Bresu_0896 or Bresu_2007 or Bresu_2945

Genes: Bresu_2964, MetaCyc_GHJJ_3020_MONOMER, Bresu_0896, Bresu_2007, Bresu_2945, MetaCyc_GHJJ_3011_MONOMER